Path2Models BMID000000140729: Inositol phosphate metabolism
Organism: Methanococcus maripaludis (strain C6 / ATCC BAA-1332)
1 reaction and 2 genes.
The model assigns no subsystems; reactions are grouped by the KEGG pathway of their KEGG reaction, so a group may be only a fragment of its pathway. Arrows are two-way because the pipeline did not curate directions.

reaction | equation | compartment | EC | gene rule | PMID
D-glyceraldehyde-3-phosphate aldose-ketose-isomerase | glycerone phosphate <-> D-glyceraldehyde 3-phosphate | intracellular | 5.3.1.1 | MmarC6_0200 or MetaCyc_GHN2_201_MONOMER | -